Cardiolipin Biosynthesis CL(12:0/17:0/17:0/22:0) (SMP0265271)

Organism: Mus musculus
Category: Metabolite Pathway / Metabolic

Description:
Cardiolipin (CL) is an important component of the inner mitochondrial membrane where it constitutes about 20% of the total lipid composition. It is essential for the optimal function of numerous enzymes that are involved in mitochondrial energy metabolism (Wikipedia). Cardiolipin biosynthesis occurs mainly in the mitochondria, but there also exists an alternative synthesis route for CDP-diacylglycerol that takes place in the endoplasmic reticulum. This second route may supplement this pathway. All membrane-localized enzymes are coloured dark green in the image. First, dihydroxyacetone phosphate (or glycerone phosphate) from glycolysis is used by the cytosolic enzyme glycerol-3-phosphate dehydrogenase [NAD(+)] to synthesize sn-glycerol 3-phosphate. Second, the mitochondrial outer membrane enzyme glycerol-3-phosphate acyltransferase esterifies an acyl-group to the sn-1 position of sn-glycerol 3-phosphate to form 1-acyl-sn-glycerol 3-phosphate (lysophosphatidic acid or LPA). Third, the enzyme 1-acyl-sn-glycerol-3-phosphate acyltransferase converts LPA into phosphatidic acid (PA or 1,2-diacyl-sn-glycerol 3-phosphate) by esterifying an acyl-group to the sn-2 position of the glycerol backbone. PA is then transferred to the inner mitochondrial membrane to continue cardiolipin synthesis. Fourth, magnesium-dependent phosphatidate cytidylyltransferase catalyzes the conversion of PA into CDP-diacylglycerol. Fifth, CDP-diacylglycerol--glycerol-3-phosphate 3-phosphatidyltransferase synthesizes phosphatidylglycerophosphate (PGP). Sixth, phosphatidylglycerophosphatase and protein-tyrosine phosphatase dephosphorylates PGP to form phosphatidylglycerol (PG). Last, cardiolipin synthase catalyzes the synthesis of cardiolipin by transferring a phosphatidyl group from a second CDP-diacylglycerol to PG. It requires a divalent metal cation cofactor.

References:
PMID 3027100, PMID 3755721, PMID 3015943, PMID 1721057, PMID 16682971, PMID 16141072